One subsystem of 1262988.0 (lanl/friendlyNets), a genome-scale metabolic model of Firmicutes bacterium CAG:95: 5 reactions and 3 genes.
The model file names no subsystems; reactions are grouped by the subsystem or pathway that their identifiers have in BiGG, VMH, KEGG or MetaCyc, so a group may be only a fragment of its pathway.

reaction | equation | compartment | EC | gene rule | PMID
ATP:pyridoxal 5'-phosphotransferase | Pyridoxal + ATP -> Pyridoxal phosphate + ADP + H+ | cytosol | 2.7.1.35 | CDF07013.1 | -
O-Phospho-4-hydroxy-L-threonine phospho-lyase (adding water) | 4-(Phosphonooxy)-threonine + H2O -> 4-Hydroxy-L-threonine + Phosphate | cytosol | 4.2.3.1 | CDF08626.1 | -
ATP:pyridoxine 5'-phosphotransferase | Pyridoxol + ATP -> Pyridoxine phosphate + ADP + H+ | cytosol | 2.7.1.-, 2.7.1.35 | CDF07013.1 | -
ATP:pyridoxal 5'-phosphotransferase | PM + ATP -> Pyridoxamine phosphate + ADP + H+ | cytosol | 2.7.1.35 | CDF07013.1 | -
O-Phospho-4-hydroxy-L-threonine:2-oxoglutarate aminotransferase | 2-Oxoglutarate + 4-(Phosphonooxy)-threonine <-> 2-Oxo-3-hydroxy-4-phosphobutanoate + L-Glutamate | cytosol | 2.6.1.52 | CDF07170.1 | -

Genes: CDF07013.1, CDF08626.1, CDF07170.1

Subsystem: Vitamin B6 metabolism